Vitamin A metabolism in Escherichia coli 10 0869
Subsystem of AGORA2 Escherichia coli 10 0869, a genome-scale metabolic model of Escherichia coli 10 0869, version 2.01. It holds 6 reactions and 12 genes.

- NAD+ + All-trans-Retinol <=> H+ + NADH + All-trans-Retinal in the cytosol. Retinol Dehydrogenase (All-Trans) (EC 1.1.1.1, 1.1.1.105), encoded by WP_000700830.1 or BC20_RS16660 or BC20_RS15695 or BC20_RS01135 or BC20_RS04640 or BC20_RS22895 or WP_000645202.1. Rhea 21287; KEGG R02124; MetaNetX MNXR103439.
- H2O + NAD+ + All-trans-Retinal => 2 H+ + NADH + all-trans-retinoate in the cytosol. Retinal Dehydrogenase (EC 1.2.1.36), encoded by WP_001475875.1. Rhea 42083; KEGG R02123; MetaNetX MNXR103412.
- All-trans-Retinol <=> 11-cis-retinol in the cytosol. Retinol Isomerase (11-Cis) (EC 5.2.1.7), encoded by WP_001216325.1. MetaNetX MNXR104002.
- Palmitoyl-CoA (n-C16:0CoA) + 11-cis-retinol <=> 11-Cis-Retinyl-Palmitate + CoA in the cytosol. Long-Chain-Alcohol O-Fatty-Acyltransferase (EC 2.3.1.75, 2.3.1.76, 2.3.1.135), encoded by WP_000582946.1 or WP_000086716.1 or BC20_RS10770. KEGG R08381.
- Acyl coenzyme A + All-trans-Retinol <=> Retinyl Ester + CoA + H+ in the cytosol. Acyl-CoA:retinol O-acyltransferase, encoded by BC20_RS10770 or WP_000582946.1 or WP_000086716.1.
- 9-cis-Retinal + H2O + NAD+ <=> 9-cis-retinoate + 2 H+ + NADH in the cytosol. retinal:NAD+ oxidoreductase, encoded by WP_001475875.1.